A KEGG organism pathway
Organism: Limnohabitans sp. INBF002 (Prokaryotes > Bacteria > Betaproteobacteria > Limnohabitans)
The steps and any description are KEGG's general ones. This genome's genes are matched to them by orthology.
Only part of this genome's gene assignments is listed here.

## Genes
- pnp (LINBF2_07730): polyribonucleotide nucleotidyltransferase [K00962; EC 2.7.7.8]
- ruvC (LINBF2_03970): crossover junction endodeoxyribonuclease RuvC [K01159; EC 3.1.21.10]
- dnaB (LINBF2_09460): replicative DNA helicase [K02314; EC 5.6.2.3]
- polA (LINBF2_17920): DNA polymerase I [K02335; EC 2.7.7.7]
- dnaE (LINBF2_08860): DNA polymerase III subunit alpha [K02337; EC 2.7.7.7]
- dnaN (LINBF2_00020): DNA polymerase III subunit beta [K02338; EC 2.7.7.7]
- holA (LINBF2_23990): DNA polymerase III subunit delta [K02340; EC 2.7.7.7]
- holB (LINBF2_12590): DNA polymerase III subunit delta' [K02341; EC 2.7.7.7]
- dnaQ (LINBF2_10020): DNA polymerase III subunit epsilon [K02342; EC 2.7.7.7]
- LINBF2_11380: DNA polymerase III subunit epsilon [K02342; EC 2.7.7.7]
- dnazX (LINBF2_14200): DNA polymerase III subunit gamma/tau [K02343; EC 2.7.7.7]
- ssb (LINBF2_24330): single-strand DNA-binding protein [K03111]
- topB (LINBF2_25290): DNA topoisomerase III [K03169; EC 5.6.2.1]
- ruvB (LINBF2_22720): holliday junction DNA helicase RuvB [K03551; EC 5.6.2.4]
- recA (LINBF2_25120): recombination protein RecA [K03553]
- recD (LINBF2_05570): exodeoxyribonuclease V alpha subunit [K03581; EC 3.1.11.5]
- recB (LINBF2_05600): exodeoxyribonuclease V beta subunit [K03582; EC 3.1.11.5]
- recC (LINBF2_05610): exodeoxyribonuclease V gamma subunit [K03583; EC 3.1.11.5]
- recO (LINBF2_20100): DNA repair protein RecO (recombination protein O) [K03584]
- recQ (LINBF2_00350): ATP-dependent DNA helicase RecQ [K03654; EC 5.6.2.4]
- recG (LINBF2_02010): ATP-dependent DNA helicase RecG [K03655; EC 5.6.2.4]
- priA (LINBF2_23310): primosomal protein N' (replication factor Y) (superfamily II helicase) [K04066; EC 5.6.2.4]
- recJ (LINBF2_20980): single-stranded-DNA-specific exonuclease [K07462; EC 3.1.-.-]

The pathway described above: Homologous recombination - Limnohabitans sp. INBF002
KEGG pathway limi03440
Class: Genetic Information Processing > Replication and repair
